Cardiolipin Biosynthesis CL(22:6(4Z,7Z,10Z,13Z,16Z,19Z)/22:5(7Z,10Z,13Z,16Z,19Z)/18:1(9Z)/16:1(9Z)) (SMP0342441)

Organism: Mus musculus
Category: Metabolite Pathway / Metabolic

Description:
Cardiolipin (CL) is an important component of the inner mitochondrial membrane where it constitutes about 20% of the total lipid composition. It is essential for the optimal function of numerous enzymes that are involved in mitochondrial energy metabolism (Wikipedia). Cardiolipin biosynthesis occurs mainly in the mitochondria, but there also exists an alternative synthesis route for CDP-diacylglycerol that takes place in the endoplasmic reticulum. This second route may supplement this pathway. All membrane-localized enzymes are coloured dark green in the image. First, dihydroxyacetone phosphate (or glycerone phosphate) from glycolysis is used by the cytosolic enzyme glycerol-3-phosphate dehydrogenase [NAD(+)] to synthesize sn-glycerol 3-phosphate. Second, the mitochondrial outer membrane enzyme glycerol-3-phosphate acyltransferase esterifies an acyl-group to the sn-1 position of sn-glycerol 3-phosphate to form 1-acyl-sn-glycerol 3-phosphate (lysophosphatidic acid or LPA). Third, the enzyme 1-acyl-sn-glycerol-3-phosphate acyltransferase converts LPA into phosphatidic acid (PA or 1,2-diacyl-sn-glycerol 3-phosphate) by esterifying an acyl-group to the sn-2 position of the glycerol backbone. PA is then transferred to the inner mitochondrial membrane to continue cardiolipin synthesis. Fourth, magnesium-dependent phosphatidate cytidylyltransferase catalyzes the conversion of PA into CDP-diacylglycerol. Fifth, CDP-diacylglycerol--glycerol-3-phosphate 3-phosphatidyltransferase synthesizes phosphatidylglycerophosphate (PGP). Sixth, phosphatidylglycerophosphatase and protein-tyrosine phosphatase dephosphorylates PGP to form phosphatidylglycerol (PG). Last, cardiolipin synthase catalyzes the synthesis of cardiolipin by transferring a phosphatidyl group from a second CDP-diacylglycerol to PG. It requires a divalent metal cation cofactor.

References:
PMID 3027100, PMID 3755721, PMID 3015943, PMID 1721057, PMID 16682971, PMID 16141072